One subsystem of AGORA2 Helicobacter pylori NQ4200, a genome-scale metabolic model of Helicobacter pylori NQ4200, version 2.01: 4 reactions and 1 gene.
Reactions are grouped by the subsystem they have in other AGORA2 strains.

reaction | equation | compartment | EC | gene rule | PMID
GD1b synthase | CMP-N-acetyl-beta-neuraminate(2-) + ganglioside GM1 <-> CMP + GD1b + H+ | cytoplasm | - | AYS60_RS04750 | -
GD2 synthase | N-Acetyl-D-galactosaminyl-1,4-beta-N-acetylneuraminyl-2,3-alpha-D- galactosyl-1,4-beta-D-glucosylceramide + CMP-N-acetyl-beta-neuraminate(2-) <-> CMP + GD2 + H+ | cytoplasm | - | AYS60_RS04750 | -
GQ1 synthase | CMP-N-acetyl-beta-neuraminate(2-) + GT1a <-> CMP + GQ1 + H+ | cytoplasm | - | AYS60_RS04750 | -
GT1b synthase | CMP-N-acetyl-beta-neuraminate(2-) + N-acetylneuraminosyl-D-galactosyl-N-acetyl-D-galactosaminyl-(N-acetylneuraminosyl)-D-galactosyl-D-glucosylceramide dianion <-> CMP + GT1b + H+ | cytoplasm | - | AYS60_RS04750 | -

Subsystem: O-glycan degradation